filtered-Reactions.tbl (DriesClose/Validation-PaRMMoSaHN): glycogen degradation II
Organism: an organism or community that the file does not name
12 reactions and 6 genes.

1. D-Ribose 1,5-phosphomutase (rxn00778_c0), EC 5.4.2.7, 2.7.5.6
   Ribose 1-phosphate <=> ribose-5-phosphate  (cytosol)
   Genes: KMAKEL_07510 or KMAKEL_08225
   MetaNetX MNXR106810

2. alpha-D-Hexose 1-phosphate 1,6-phosphomutase (rxn02379_c0), EC 5.4.2.2, 2.7.5.1
   alpha-D-Hexose 1-phosphate <=> alpha-D-Hexose 6-phosphate  (cytosol)
   Genes: KMAKEL_07510
   KEGG R03319; MetaNetX MNXR108091

3. 1,4-alpha-D-Glucan:orthophosphate alpha-D-glucosyltransferase (rxn06096_c0), EC 2.4.1.1
   Phosphate + Starch => Glucose-1-phosphate + Amylose  (cytosol)
   Genes: KMAKEL_06790 or KMAKEL_07480 or KMAKEL_11715

4. alpha-D-Glucose 1-phosphate 1,6-phosphomutase (rxn00704_c0), EC 5.4.2.2, 2.7.5.1
   Glucose-1-phosphate <=> D-glucose-6-phosphate  (cytosol)
   Genes: KMAKEL_07510
   KEGG R08639; MetaNetX MNXR102548

5. glycogen phosphorylase (rxn10363_c0), EC 2.4.1.1
   Phosphate + branching glycogen <=> Glucose-1-phosphate + glycogen(n-1)branch  (cytosol)
   Genes: KMAKEL_06790 or KMAKEL_07480 or KMAKEL_11715

6. alpha-D-glucose 1,6-phosphomutase (rxn12204_c0), EC 5.4.2.2, 2.7.5.1
   Glucose-1-phosphate <=> beta-D-Glucose 6-phosphate  (cytosol)
   Genes: KMAKEL_07510

7. Amylomaltase (maltotriose) (rxn08126_c0), EC 2.4.1.25, 2.4.1.3
   Maltose + Amylotriose <=> D-Glucose + Maltotetraose  (cytosol)
   Genes: KMAKEL_06790 or KMAKEL_11715 or KMAKEL_13500
   MetaNetX MNXR95800

8. Amylomaltase (maltotetraose) (rxn08127_c0), EC 2.4.1.25, 2.4.1.3
   Maltose + Maltotetraose <=> D-Glucose + Maltopentaose  (cytosol)
   Genes: KMAKEL_06790 or KMAKEL_11715 or KMAKEL_13500
   MetaNetX MNXR95801

9. Amylomaltase (maltopentaose) (rxn08128_c0), EC 2.4.1.25, 2.4.1.3
   Maltose + Maltopentaose <=> D-Glucose + Maltohexaose  (cytosol)
   Genes: KMAKEL_06790 or KMAKEL_11715 or KMAKEL_13500
   MetaNetX MNXR95802

10. Amylomaltase (maltohexaose) (rxn08129_c0), EC 2.4.1.25, 2.4.1.3
   Maltose + Maltohexaose <=> D-Glucose + Maltoheptaose  (cytosol)
   Genes: KMAKEL_06790 or KMAKEL_11715 or KMAKEL_13500
   MetaNetX MNXR95803

11. D-Ribose 1,5-phosphomutase (rxn15115_c0), EC 5.4.2.7, 2.7.5.6
   Ribose 1-phosphate <=> alpha-D-Ribose 5-phosphate  (cytosol)
   Genes: KMAKEL_07510 or KMAKEL_08225

12. R06185 (rxn15594_c0), EC 2.4.1.1
   Phosphate + Dextrin => Glucose-1-phosphate + Amylose  (cytosol)
   Genes: KMAKEL_06790 or KMAKEL_07480 or KMAKEL_11715